A KEGG organism pathway
Organism: Methylibium petroleiphilum (Prokaryotes > Bacteria > Betaproteobacteria > Methylibium) (part 7 of 9)
Projected from a reference pathway through KEGG orthologs, so not all of it need apply to this organism.

## Further reactions
- Guanosine 3'-diphosphate 5'-triphosphate <=> Guanosine 3',5'-bis(diphosphate). Guanosine 3'-diphosphate 5'-triphosphate + H2O <=> Guanosine 3',5'-bis(diphosphate) + Orthophosphate (R03409, EC 3.6.1.11, 3.6.1.40). Catalysed by exopolyphosphatase / guanosine-5'-triphosphate,3'-diphosphate pyrophosphatase: Mpe_A3006.
- Guanosine 3',5'-bis(diphosphate) <=> GDP. Guanosine 3',5'-bis(diphosphate) + H2O <=> GDP + Diphosphate (R00336, EC 3.1.7.2). Catalysed by GTP diphosphokinase / guanosine-3',5'-bis(diphosphate) 3'-diphosphatase: Mpe_A2721.
- GDP <=> GTP. GTP + Pyruvate <=> GDP + Phosphoenolpyruvate (R00430, EC 2.7.1.40). Catalysed by pyruvate kinase: pykF.
- GTP <=> 3',5'-Cyclic GMP. GTP <=> 3',5'-Cyclic GMP + Diphosphate (R00434, EC 4.6.1.1). Catalysed by adenylate cyclase: Mpe_A2492.
- Xanthosine 5'-phosphate <=> Xanthosine. Xanthosine 5'-phosphate + H2O <=> Xanthosine + Orthophosphate (R02719, EC 3.1.3.5). Catalysed by 5'-nucleotidase: Mpe_A3141; 5'/3'-nucleotidase: Mpe_A1252.
- dGTP <=> dGMP. dGTP + H2O <=> dGMP + Diphosphate (R01855, EC 3.6.1.-). Catalysed by XTP/dITP diphosphohydrolase: Mpe_A2704.
- dGTP <=> Deoxyguanosine. dGTP + H2O <=> Deoxyguanosine + Triphosphate (R01856, EC 3.1.5.1). Catalysed by dGTPase: Mpe_A3106.
- Deoxyguanosine <=> dGMP. dGMP + H2O <=> Deoxyguanosine + Orthophosphate (R01968, EC 3.1.3.5). Catalysed by 5'-nucleotidase: Mpe_A3141; 5'/3'-nucleotidase: Mpe_A1252.
- Dihydrofolate <=> Folate. Dihydrofolate + NAD+ <=> Folate + NADH + H+ (R02235, EC 1.5.1.3). Catalysed by dihydrofolate reductase: Mpe_A2052, Mpe_B0221.
- Folate <=> Tetrahydrofolate. Tetrahydrofolate + 2 NAD+ <=> Folate + 2 NADH + 2 H+ (R00937, EC 1.5.1.3). Catalysed by dihydrofolate reductase: Mpe_A2052, Mpe_B0221.
- Tetrahydrofolate <=> 10-Formyltetrahydrofolate. 10-Formyltetrahydrofolate + H2O <=> Formate + Tetrahydrofolate (R00944, EC 3.5.1.10). Catalysed by formyltetrahydrofolate deformylase: Mpe_A3546.
- Folinic acid <=> 5,10-Methenyltetrahydrofolate. ATP + Folinic acid + H+ <=> ADP + Orthophosphate + 5,10-Methenyltetrahydrofolate (R02301, EC 6.3.3.2). Catalysed by 5-formyltetrahydrofolate cyclo-ligase: Mpe_A3291.
- Tetrahydrofolate <=> 10-Formyltetrahydrofolate. L-Methionyl-tRNA + 10-Formyltetrahydrofolate <=> Tetrahydrofolate + N-Formylmethionyl-tRNA (R03940, EC 2.1.2.9). Catalysed by methionyl-tRNA formyltransferase: Mpe_A0284.
- Tetrahydrofolate <=> 5,10-Methenyltetrahydrofolate. 5'-Phosphoribosylglycinamide + 5,10-Methenyltetrahydrofolate + H2O <=> 5'-Phosphoribosyl-N-formylglycinamide + Tetrahydrofolate (R04326, EC 2.1.2.2). Catalysed by phosphoribosylglycinamide formyltransferase 1: Mpe_A2638.
- Folate <=> Tetrahydrofolate. Tetrahydrofolate + 2 NADP+ <=> Folate + 2 NADPH + 2 H+ (R00940, EC 1.5.1.3). Catalysed by dihydrofolate reductase: Mpe_A2052, Mpe_B0221.
- Dihydrofolate <=> Folate. Dihydrofolate + NADP+ <=> Folate + NADPH + H+ (R02236, EC 1.5.1.3). Catalysed by dihydrofolate reductase: Mpe_A2052, Mpe_B0221.
- L-Methionine <=> Methanethiol. O-Acetyl-L-homoserine + Methanethiol <=> L-Methionine + Acetate (R00651, EC 2.5.1.49). Catalysed by O-acetylhomoserine (thiol)-lyase: Mpe_A0028.
- Thiosulfate <=> Sulfite. Thiosulfate + Cyanide ion <=> Sulfite + Thiocyanate (R01931, EC 2.8.1.1). Catalysed by thiosulfate/3-mercaptopyruvate sulfurtransferase: Mpe_A2636.
- P1,P4-Bis(5'-adenosyl)tetraphosphate <=> ADP. P1,P4-Bis(5'-adenosyl)tetraphosphate + H2O <=> 2 ADP (R00125, EC 3.6.1.41). Catalysed by bis(5'-nucleosyl)-tetraphosphatase (symmetrical): Mpe_A2854.
- AMP <=> Adenine. AMP + H2O <=> Adenine + D-Ribose 5-phosphate (R00182, EC 3.2.2.4). Catalysed by AMP nucleosidase: Mpe_A3401.
- AMP <=> Adenosine. ATP + Adenosine <=> ADP + AMP (R00185, EC 2.7.1.20). Catalysed by adenosine kinase: Mpe_A3210.
- Adenosine <=> Adenine. Adenosine + Orthophosphate <=> Adenine + alpha-D-Ribose 1-phosphate (R01561, EC 2.4.2.1). Catalysed by purine-nucleoside/S-methyl-5'-thioadenosine phosphorylase / adenosine deaminase: Mpe_A1871.
- AMP <=> Adenine. AMP + Diphosphate <=> Adenine + 5-Phospho-alpha-D-ribose 1-diphosphate (R00190, EC 2.4.2.7). Catalysed by adenine phosphoribosyltransferase: Mpe_A3812.
- ATP <=> 3',5'-Cyclic AMP. ATP <=> 3',5'-Cyclic AMP + Diphosphate (R00089, EC 4.6.1.1). Catalysed by adenylate cyclase: Mpe_A2492.
- dATP <=> dADP. dATP + Pyruvate <=> dADP + Phosphoenolpyruvate (R01138, EC 2.7.1.40). Catalysed by pyruvate kinase: pykF.
- dADP <=> dAMP. ATP + dAMP <=> ADP + dADP (R01547, EC 2.7.4.3). Catalysed by adenylate kinase: Mpe_A2488.
- dAMP <=> Deoxyadenosine. dAMP + H2O <=> Deoxyadenosine + Orthophosphate (R02088, EC 3.1.3.5). Catalysed by 5'-nucleotidase: Mpe_A3141; 5'/3'-nucleotidase: Mpe_A1252.
- Sulfite <=> Sulfate. Sulfite + Quinone + H2O <=> Sulfate + Hydroquinone (R11487, EC 1.8.5.6). Catalysed by sulfite dehydrogenase (quinone) subunit SoeA: Mpe_A0860; sulfite dehydrogenase (quinone) subunit SoeB: Mpe_A0859; sulfite dehydrogenase (quinone) subunit SoeC: Mpe_A0858.
- Methanesulfonic acid <=> Sulfite. Methanesulfonic acid + NADH + H+ + Oxygen <=> Formaldehyde + NAD+ + Sulfite + H2O (R09513, EC 1.14.13.111). Catalysed by toluene monooxygenase system ferredoxin subunit: tbuB, msmC; toluene monooxygenase electron transfer component: tbuC, msmD; methanesulfonate monooxygenase subunit alpha: msmS2 (Mpe_A0919); methanesulfonate monooxygenase subunit beta: msmB (Mpe_A0920).
- Methanesulfonic acid <=> Sulfite. Methanesulfonic acid + Reduced FMN + Oxygen <=> FMN + Sulfite + H2O + Formaldehyde (R10206, EC 1.14.14.34, 1.14.14.5). Catalysed by FMN reductase: Mpe_A2148; alkanesulfonate monooxygenase: ssuD (Mpe_A0115).
- Cob(I)yrinate a,c diamide <=> Adenosyl cobyrinate a,c diamide. Cob(I)yrinate a,c diamide + ATP <=> Adenosyl cobyrinate a,c diamide + Triphosphate (R05220, EC 2.5.1.17). Catalysed by cob(I)alamin adenosyltransferase: Mpe_A3773, Mpe_B0543, Mpe_B0546; cob(I)alamin adenosyltransferase: btuR.
- Phytyl diphosphate <=> Geranylgeranyl diphosphate. Geranylgeranyl diphosphate + 3 H+ + 3 NADPH <=> Phytyl diphosphate + 3 NADP+ (R02063, EC 1.3.1.83). Catalysed by geranylgeranyl diphosphate/geranylgeranyl-bacteriochlorophyllide a reductase: Mpe_A2779.
- 1-(5'-Phosphoribosyl)-5-amino-4-imidazolecarboxamide <=> 5-Amino-4-imidazolecarboxyamide. 1-(5'-Phosphoribosyl)-5-amino-4-imidazolecarboxamide + Diphosphate <=> 5-Amino-4-imidazolecarboxyamide + 5-Phospho-alpha-D-ribose 1-diphosphate (R04378, EC 2.4.2.7). Catalysed by adenine phosphoribosyltransferase: Mpe_A3812.
- Hypoxanthine <=> Adenine. Adenine + H2O <=> Hypoxanthine + Ammonia (R01244, EC 3.5.4.2). Catalysed by adenine deaminase: Mpe_A0809.
- Dimethylallyl diphosphate <=> tRNA containing 6-isopentenyladenosine. Dimethylallyl diphosphate + tRNA adenine <=> Diphosphate + tRNA containing 6-isopentenyladenosine (R01122, EC 2.5.1.75). Catalysed by tRNA dimethylallyltransferase: Mpe_A2034.
- 3-Methyl-2-oxobutanoic acid <=> L-Valine. L-Valine + Pyruvate <=> 3-Methyl-2-oxobutanoic acid + L-Alanine (R01215, EC 2.6.1.66). Catalysed by alanine-synthesizing transaminase: Mpe_A1540.
- D-Fructose <=> D-Fructose 6-phosphate. ATP + D-Fructose <=> ADP + D-Fructose 6-phosphate (R00760, EC 2.7.1.4). Catalysed by fructokinase: Mpe_A2082.
- D-Fructose 1-phosphate <=> Glycerone phosphate. D-Fructose 1-phosphate <=> Glycerone phosphate + D-Glyceraldehyde (R02568, EC 4.1.2.13). Catalysed by fructose-bisphosphate aldolase, class II: cbbA.
- D-Mannose <=> D-Mannose 6-phosphate. Protein N(pi)-phospho-L-histidine + D-Mannose <=> Protein histidine + D-Mannose 6-phosphate (R02630, EC 2.7.1.191). Catalysed by mannose PTS system EIIA component: Mpe_A0323.
- CTP <=> CMP. CTP + H2O <=> CMP + Diphosphate (R00515, EC 3.6.1.-). Catalysed by nucleoside triphosphate pyrophosphatase: Mpe_A1343.
- CMP <=> Cytidine. CMP + H2O <=> Cytidine + Orthophosphate (R00511, EC 3.1.3.5). Catalysed by 5'-nucleotidase: Mpe_A3141; 5'/3'-nucleotidase: Mpe_A1252.
- dCTP <=> dUTP. dCTP + H2O <=> dUTP + Ammonia (R02325, EC 3.5.4.13). Catalysed by dCTP deaminase: Mpe_A1177, Mpe_B0168.
- dUDP <=> dUMP. ATP + dUMP <=> ADP + dUDP (R02098, EC 2.7.4.9). Catalysed by dTMP kinase: Mpe_A1860, Mpe_B0240.
- dUMP <=> dCMP. dCMP + H2O <=> dUMP + Ammonia (R01663, EC 3.5.4.12). Catalysed by dCMP deaminase: Mpe_A1200, Mpe_B0197.
- D-Lysine <=> 6-Amino-2-oxohexanoate. D-Lysine + 2-Oxo acid <=> 6-Amino-2-oxohexanoate + D-Amino acid (R02851, EC 2.6.1.21). Catalysed by D-alanine transaminase: Mpe_A0312.
- L-Pipecolate <=> Delta1-Piperideine-2-carboxylate. L-Pipecolate + NAD+ <=> Delta1-Piperideine-2-carboxylate + NADH + H+ (R02201, EC 1.5.1.1). Catalysed by 1-piperideine-2-carboxylate/1-pyrroline-2-carboxylate reductase [NAD(P)H]: Mpe_A1509.
- L-Serine <=> Dehydroalanine. L-Serine <=> Dehydroalanine + H2O (R00590, EC 4.3.1.17). Catalysed by L-serine dehydratase: Mpe_A1429.
- L-Serine <=> 5,10-Methylenetetrahydromethanopterin. L-Serine + 5,6,7,8-Tetrahydromethanopterin <=> 5,10-Methylenetetrahydromethanopterin + Glycine + H2O (R09099, EC 2.1.2.1). Catalysed by glycine hydroxymethyltransferase: Mpe_A2938, Mpe_A3262.
- D-Glycerate <=> 2-Hydroxy-3-oxopropanoate. D-Glycerate + NAD+ <=> 2-Hydroxy-3-oxopropanoate + NADH + H+ (R01745, EC 1.1.1.60). Catalysed by 2-hydroxy-3-oxopropionate reductase: Mpe_A0975.
- D-Glycerate <=> 2-Hydroxy-3-oxopropanoate. D-Glycerate + NADP+ <=> 2-Hydroxy-3-oxopropanoate + NADPH + H+ (R01747, EC 1.1.1.60). Catalysed by 2-hydroxy-3-oxopropionate reductase: Mpe_A0975.
- N-Acetyl-D-glucosamine <=> N-Acetyl-alpha-D-glucosamine 1-phosphate. N-Acetyl-D-glucosamine + ATP <=> N-Acetyl-alpha-D-glucosamine 1-phosphate + ADP (R08968, EC 2.7.1.162, 2.7.1.-). Catalysed by N-acetylmuramate 1-kinase: Mpe_A0201.
- Chitobiose <=> N-Acetyl-D-glucosamine. Chitobiose + H2O <=> 2 N-Acetyl-D-glucosamine (R00022, EC 3.2.1.52). Catalysed by beta-N-acetylhexosaminidase: Mpe_A0655.
- Uroporphyrinogen I <=> Coproporphyrinogen I. Uroporphyrinogen I <=> Coproporphyrinogen I + 4 CO2 (R04972, EC 4.1.1.37). Catalysed by uroporphyrinogen decarboxylase: Mpe_A0134.
- Heme <=> Heme O. Heme + H2O + trans,trans-Farnesyl diphosphate <=> Heme O + Diphosphate (R07411, EC 2.5.1.141). Catalysed by heme o synthase: Mpe_A3173.
- Heme O <=> Heme A. Heme O + H2O + 2 Acceptor <=> Heme A + 2 Reduced acceptor (R07412, EC 1.17.99.9). Catalysed by heme a synthase: Mpe_A3174.
- L-Proline <=> 1-Pyrroline-2-carboxylate. L-Proline + NAD+ <=> 1-Pyrroline-2-carboxylate + NADH + H+ (R01246, EC 1.5.1.1). Catalysed by 1-piperideine-2-carboxylate/1-pyrroline-2-carboxylate reductase [NAD(P)H]: Mpe_A1509.
- L-Proline <=> 1-Pyrroline-2-carboxylate. L-Proline + NADP+ <=> 1-Pyrroline-2-carboxylate + NADPH + H+ (R01249, EC 1.5.1.1). Catalysed by 1-piperideine-2-carboxylate/1-pyrroline-2-carboxylate reductase [NAD(P)H]: Mpe_A1509.
- L-Proline <=> Hydroxyproline. L-Proline + 2-Oxoglutarate + Oxygen <=> Hydroxyproline + Succinate + CO2 (R01252, EC 1.14.11.2). Catalysed by prolyl 4-hydroxylase: Mpe_A2091.
- Hydroxyproline <=> L-1-Pyrroline-3-hydroxy-5-carboxylate. Hydroxyproline + NAD+ <=> L-1-Pyrroline-3-hydroxy-5-carboxylate + NADH + H+ (R03291, EC 1.5.1.2). Catalysed by pyrroline-5-carboxylate reductase: Mpe_A3746.
- Hydroxyproline <=> L-1-Pyrroline-3-hydroxy-5-carboxylate. Hydroxyproline + NADP+ <=> L-1-Pyrroline-3-hydroxy-5-carboxylate + NADPH + H+ (R03293, EC 1.5.1.2). Catalysed by pyrroline-5-carboxylate reductase: Mpe_A3746.
- UMP <=> UTP. UTP + H2O <=> UMP + Diphosphate (R00662, EC 3.6.1.-). Catalysed by nucleoside triphosphate pyrophosphatase: Mpe_A1343; UTP pyrophosphatase: Mpe_A1039.
- UMP <=> Uridine. UMP + H2O <=> Uridine + Orthophosphate (R00963, EC 3.1.3.5). Catalysed by 5'-nucleotidase: Mpe_A3141; 5'/3'-nucleotidase: Mpe_A1252.
- UMP <=> Uracil. UMP + Diphosphate <=> Uracil + 5-Phospho-alpha-D-ribose 1-diphosphate (R00966, EC 2.4.2.9). Catalysed by uracil phosphoribosyltransferase: Mpe_A1818; pyrimidine operon attenuation protein / uracil phosphoribosyltransferase: Mpe_A0707.
- Riboflavin <=> FMN. FMN + H2O <=> Riboflavin + Orthophosphate (R00548, EC 3.1.3.102). Catalysed by FMN hydrolase / 5-amino-6-(5-phospho-D-ribitylamino)uracil phosphatase: Mpe_A2493.
- Thiamin diphosphate <=> Thiamin monophosphate. Thiamin diphosphate + H2O <=> Thiamin monophosphate + Orthophosphate (R00615, EC 3.6.1.-). Catalysed by ribosome biogenesis GTPase / thiamine phosphate phosphatase: Mpe_A2914.
- Thiamin diphosphate <=> Thiamin triphosphate. Thiamin diphosphate + ADP <=> Thiamin triphosphate + AMP (R11319, EC 2.7.4.3). Catalysed by adenylate kinase: Mpe_A2488.
- Inositol 1-phosphate <=> myo-Inositol. Inositol 1-phosphate + H2O <=> myo-Inositol + Orthophosphate (R01185, EC 3.1.3.25). Catalysed by myo-inositol-1(or 4)-monophosphatase: Mpe_A2841.
- Menaquinone <=> Menaquinol. Menaquinone + H+ + NADH <=> Menaquinol + NAD+ (R02964, EC 1.6.5.2). Catalysed by NAD(P)H dehydrogenase (quinone): Mpe_A3318; NAD(P)H dehydrogenase (quinone): Mpe_A2684, Mpe_A2888.
- 2-Polyprenyl-6-methoxyphenol <=> 2-Polyprenyl-6-methoxy-1,4-benzoquinone. 2-Polyprenyl-6-methoxyphenol + Oxygen <=> 2-Polyprenyl-6-methoxy-1,4-benzoquinone + H2O (R08773, EC 1.14.13.-). Catalysed by 2-octaprenyl-6-methoxyphenol hydroxylase: Mpe_A0245.
- 2-Polyprenyl-6-methoxy-1,4-benzoquinone <=> 2-Polyprenyl-3-methyl-6-methoxy-1,4-benzoquinone. 2-Polyprenyl-6-methoxy-1,4-benzoquinone + S-Adenosyl-L-methionine <=> 2-Polyprenyl-3-methyl-6-methoxy-1,4-benzoquinone + S-Adenosyl-L-homocysteine (R08774). Catalysed by demethylmenaquinone methyltransferase / 2-methoxy-6-polyprenyl-1,4-benzoquinol methylase: Mpe_A1333, Mpe_A2735.
- 2-Polyprenyl-3-methyl-6-methoxy-1,4-benzoquinone <=> 2-Polyprenyl-3-methyl-5-hydroxy-6-methoxy-1,4-benzoquinone. 2-Polyprenyl-3-methyl-6-methoxy-1,4-benzoquinone + Reduced acceptor + Oxygen <=> 2-Polyprenyl-3-methyl-5-hydroxy-6-methoxy-1,4-benzoquinone + Acceptor + H2O (R08775, EC 1.14.13.-). Catalysed by 3-demethoxyubiquinol 3-hydroxylase: Mpe_A3123.
- Links Ubiquinol and Ubiquinone. 2 Ubiquinol + Oxygen + 4 H+ <=> 2 Ubiquinone + 2 H2O + 4 H+ (R11325, EC 7.1.1.7). Catalysed by cytochrome bd ubiquinol oxidase subunit I: Mpe_A2573; cytochrome bd ubiquinol oxidase subunit II: Mpe_A1831, Mpe_A2574.
- Links Ubiquinol and Ubiquinone. 2 Ubiquinol + Oxygen + 8 H+ <=> 2 Ubiquinone + 2 H2O + 8 H+ (R11335, EC 7.1.1.3). Catalysed by cytochrome o ubiquinol oxidase subunit II: Mpe_A1744; cytochrome o ubiquinol oxidase subunit I: Mpe_A1743.
- meso-2,6-Diaminoheptanedioate <=> UDP-N-acetylmuramoyl-L-alanyl-gamma-D-glutamyl-meso-2,6-diaminopimelate. ATP + UDP-N-acetylmuramoyl-L-alanyl-D-glutamate + meso-2,6-Diaminoheptanedioate <=> ADP + Orthophosphate + UDP-N-acetylmuramoyl-L-alanyl-gamma-D-glutamyl-meso-2,6-diaminopimelate (R02788, EC 6.3.2.13). Catalysed by UDP-N-acetylmuramoyl-L-alanyl-D-glutamate--2,6-diaminopimelate ligase: Mpe_A0457.
- UDP-N-acetylmuramoyl-L-alanyl-gamma-D-glutamyl-meso-2,6-diaminopimelate <=> UDP-N-acetylmuramoyl-L-alanyl-D-glutamyl-6-carboxy-L-lysyl-D-alanyl-D-alanine. ATP + UDP-N-acetylmuramoyl-L-alanyl-gamma-D-glutamyl-meso-2,6-diaminopimelate + D-Alanyl-D-alanine <=> ADP + Orthophosphate + UDP-N-acetylmuramoyl-L-alanyl-D-glutamyl-6-carboxy-L-lysyl-D-alanyl-D-alanine (R04617, EC 6.3.2.10). Catalysed by UDP-N-acetylmuramoyl-tripeptide--D-alanyl-D-alanine ligase: Mpe_A0458.
- UDP-N-acetylmuramoyl-L-alanyl-D-glutamyl-6-carboxy-L-lysyl-D-alanyl-D-alanine <=> Undecaprenyl-diphospho-N-acetylmuramoyl-L-alanyl-D-glutamyl-meso-2,6-diaminopimeloyl-D-alanyl-D-alanine. UDP-N-acetylmuramoyl-L-alanyl-D-glutamyl-6-carboxy-L-lysyl-D-alanyl-D-alanine + di-trans,poly-cis-Undecaprenyl phosphate <=> UMP + Undecaprenyl-diphospho-N-acetylmuramoyl-L-alanyl-D-glutamyl-meso-2,6-diaminopimeloyl-D-alanyl-D-alanine (R05630, EC 2.7.8.13). Catalysed by phospho-N-acetylmuramoyl-pentapeptide-transferase: Mpe_A0459.
- Undecaprenyl-diphospho-N-acetylmuramoyl-L-alanyl-D-glutamyl-meso-2,6-diaminopimeloyl-D-alanyl-D-alanine <=> Undecaprenyl-diphospho-N-acetylmuramoyl-(N-acetylglucosamine)-L-alanyl-D-glutamyl-meso-2,6-diaminopimeloyl-D-alanyl-D-alanine. Undecaprenyl-diphospho-N-acetylmuramoyl-L-alanyl-D-glutamyl-meso-2,6-diaminopimeloyl-D-alanyl-D-alanine + UDP-N-acetyl-alpha-D-glucosamine <=> Undecaprenyl-diphospho-N-acetylmuramoyl-(N-acetylglucosamine)-L-alanyl-D-glutamyl-meso-2,6-diaminopimeloyl-D-alanyl-D-alanine + UDP (R05032, EC 2.4.1.227). Catalysed by UDP-N-acetylglucosamine--N-acetylmuramyl-(pentapeptide) pyrophosphoryl-undecaprenol N-acetylglucosamine transferase: Mpe_A0462.
- UDP-glucose <=> alpha,alpha'-Trehalose 6-phosphate. UDP-glucose + alpha-D-Glucose 6-phosphate <=> UDP + alpha,alpha'-Trehalose 6-phosphate (R02737, EC 2.4.1.15). Catalysed by trehalose 6-phosphate synthase: Mpe_A3790.
- alpha,alpha'-Trehalose 6-phosphate <=> alpha,alpha-Trehalose. alpha,alpha'-Trehalose 6-phosphate + H2O <=> alpha,alpha-Trehalose + Orthophosphate (R02778, EC 3.1.3.12). Catalysed by trehalose 6-phosphate phosphatase: Mpe_A3792.
- D-Glucuronolactone <=> D-Glucarate. D-Glucuronolactone + NAD+ + 2 H2O <=> D-Glucarate + NADH + H+ (R02957, EC 1.2.1.3). Catalysed by aldehyde dehydrogenase (NAD+): Mpe_A2577.
- D-Glucarate <=> 5-Dehydro-4-deoxy-D-glucarate. D-Glucarate <=> 5-Dehydro-4-deoxy-D-glucarate + H2O (R02752, EC 4.2.1.40). Catalysed by glucarate dehydratase: Mpe_A0970.
- 5-Dehydro-4-deoxy-D-glucarate <=> 2-Hydroxy-3-oxopropanoate. 5-Dehydro-4-deoxy-D-glucarate <=> Pyruvate + 2-Hydroxy-3-oxopropanoate (R02754, EC 4.1.2.20). Catalysed by 2-dehydro-3-deoxyglucarate aldolase: Mpe_A0189.
- D-Glucarate <=> 2-Dehydro-3-deoxy-D-glucarate. D-Glucarate <=> 2-Dehydro-3-deoxy-D-glucarate + H2O (R08056, EC 4.2.1.40). Catalysed by glucarate dehydratase: Mpe_A0970.
- O-Succinyl-L-homoserine <=> L-Homocysteine. O-Succinyl-L-homoserine + Hydrogen sulfide <=> L-Homocysteine + Succinate (R01288, EC 2.5.1.-). Catalysed by O-succinylhomoserine sulfhydrylase: Mpe_A2150.
- Indole-3-acetaldehyde <=> Indole-3-acetate. Indole-3-acetaldehyde + NAD+ + H2O <=> Indole-3-acetate + NADH + H+ (R02678, EC 1.2.1.3). Catalysed by aldehyde dehydrogenase (NAD+): Mpe_A2577.
- (Indol-3-yl)acetamide <=> Indole-3-acetate. (Indol-3-yl)acetamide + H2O <=> Indole-3-acetate + Ammonia (R03096, EC 3.5.1.4). Catalysed by amidase: Mpe_A0982, Mpe_A3614.
- 3-Indoleacetonitrile <=> Indole-3-acetate. 3-Indoleacetonitrile + 2 H2O <=> Indole-3-acetate + Ammonia (R03093, EC 3.5.5.1). Catalysed by nitrilase: Mpe_A0993, Mpe_A3478.
- Phenylacetyl-CoA <=> Phenylacetic acid. Phenylacetyl-CoA + H2O <=> Phenylacetic acid + CoA (R09840, EC 3.1.2.-). Catalysed by acyl-CoA thioesterase: Mpe_A0985.
- 3-Hydroxyanthranilate <=> Cinnavalininate. 2 3-Hydroxyanthranilate + 4 Oxygen <=> Cinnavalininate + 2 Superoxide + 2 Hydrogen peroxide + 2 H+ (R02670, EC 1.11.1.21, 1.11.1.6). Catalysed by catalase: Mpe_A1580; catalase-peroxidase: Mpe_A3740.
- Nicotinate D-ribonucleotide <=> Nicotinate D-ribonucleoside. Nicotinate D-ribonucleotide + H2O <=> Nicotinate D-ribonucleoside + Orthophosphate (R03346, EC 3.1.3.5). Catalysed by 5'-nucleotidase: Mpe_A3141; 5'/3'-nucleotidase: Mpe_A1252.
- NAD+ <=> NADP+. ATP + NAD+ <=> ADP + NADP+ (R00104, EC 2.7.1.23). Catalysed by NAD+ kinase: Mpe_A3334.
- NAD+ <=> NADP+. NADPH + NAD+ + H+ <=> NADP+ + NADH + H+ (R13176, EC 7.1.1.1). Catalysed by proton-translocating NAD(P)+ transhydrogenase subunit alpha: Mpe_A3568, Mpe_A3570; proton-translocating NAD(P)+ transhydrogenase subunit beta: Mpe_A3571.
- dGDP <=> dGTP. dGTP + Pyruvate <=> dGDP + Phosphoenolpyruvate (R01858, EC 2.7.1.40). Catalysed by pyruvate kinase: pykF.
- dGDP <=> dGMP. ATP + dGMP <=> ADP + dGDP (R02090, EC 2.7.4.8). Catalysed by guanylate kinase: Mpe_A2715.
- L-Alanine <=> D-Alanine (R00401, EC 5.1.1.1). Catalysed by alanine racemase: Mpe_A3562.
- 2,3-Dihydroxytoluene <=> 2-Hydroxy-6-keto-2,4-heptadienoate. 2,3-Dihydroxytoluene + Oxygen <=> 2-Hydroxy-6-keto-2,4-heptadienoate (R04089, EC 1.13.11.2). Catalysed by catechol 2,3-dioxygenase: Mpe_A2277, Mpe_A3311.
- Formylmethanofuran <=> Formate. Formylmethanofuran + H2O <=> Formate + Methanofuran (R08060, EC 1.2.7.12). Catalysed by formylmethanofuran dehydrogenase subunit A: Mpe_A2624; formylmethanofuran dehydrogenase subunit B: Mpe_A2623; formylmethanofuran dehydrogenase subunit C: Mpe_A2626.
- Formate <=> CO2. Formate + NAD+ <=> H+ + CO2 + NADH (R00519, EC 1.17.1.9). Catalysed by formate dehydrogenase major subunit: Mpe_A0337, Mpe_A1170, Mpe_A3710; formate dehydrogenase iron-sulfur subunit: Mpe_A1171, Mpe_A3709; formate dehydrogenase subunit delta: Mpe_A3712; formate dehydrogenase subunit gamma: Mpe_A1173, Mpe_A3708; formate dehydrogenase beta subunit: Mpe_A0338.
- Formyl-CoA + Oxalate <=> Oxalyl-CoA + Formate. Formyl-CoA + Oxalate <=> Formate + Oxalyl-CoA (R07290, EC 2.8.3.16). Catalysed by formyl-CoA transferase: Mpe_A2722.
- Oxalate <=> Oxalyl-CoA. ATP + Oxalate + CoA <=> AMP + Diphosphate + Oxalyl-CoA (R01558, EC 6.2.1.8). Catalysed by oxalate---CoA ligase: Mpe_A2230.
- 5,10-Methenyltetrahydromethanopterin <=> 5,10-Methylenetetrahydromethanopterin. 5,10-Methylenetetrahydromethanopterin + NADP+ <=> 5,10-Methenyltetrahydromethanopterin + NADPH (R08059, EC 1.5.1.-). Catalysed by methylenetetrahydrofolate/methylenetetrahydromethanopterin dehydrogenase (NADP+): Mpe_A3259; methylene-tetrahydromethanopterin dehydrogenase: Mpe_A2607.
- 4-Guanidinobutanamide <=> 4-Guanidinobutanoate. 4-Guanidinobutanamide + H2O <=> 4-Guanidinobutanoate + Ammonia (R03180, EC 3.5.1.4). Catalysed by amidase: Mpe_A0982, Mpe_A3614.
- 4-Guanidinobutanal <=> 4-Guanidinobutanoate. 4-Guanidinobutanal + NAD+ + H2O <=> 4-Guanidinobutanoate + NADH + H+ (R03177, EC 1.2.1.54). Catalysed by 4-guanidinobutyraldehyde dehydrogenase / NAD-dependent aldehyde dehydrogenase: Mpe_A1909.
- D-Arginine <=> 5-Guanidino-2-oxopentanoate. D-Arginine + 2-Oxo acid <=> 5-Guanidino-2-oxopentanoate + D-Amino acid (R02924, EC 2.6.1.21). Catalysed by D-alanine transaminase: Mpe_A0312.
- Indole <=> L-Tryptophan. L-Serine + Indole <=> L-Tryptophan + H2O (R00674, EC 4.2.1.20). Catalysed by tryptophan synthase alpha chain: Mpe_A2156; tryptophan synthase beta chain: Mpe_A2157.
- Pyridoxal phosphate <=> Pyridoxamine phosphate. Pyridoxamine phosphate + H2O + Oxygen <=> Pyridoxal phosphate + Ammonia + Hydrogen peroxide (R00277, EC 1.4.3.5). Catalysed by pyridoxamine 5'-phosphate oxidase: Mpe_A2931.
- D-Glucono-1,5-lactone <=> beta-D-Glucose. beta-D-Glucose + NAD+ <=> D-Glucono-1,5-lactone + NADH + H+ (R01520, EC 1.1.1.47). Catalysed by glucose 1-dehydrogenase: Mpe_A2921.
- D-Glucono-1,5-lactone <=> beta-D-Glucose. beta-D-Glucose + NADP+ <=> D-Glucono-1,5-lactone + NADPH + H+ (R01521, EC 1.1.1.47). Catalysed by glucose 1-dehydrogenase: Mpe_A2921.
- D-Glucono-1,5-lactone <=> D-Glucose. D-Glucose + Ubiquinone <=> D-Glucono-1,5-lactone + Ubiquinol (R06620, EC 1.1.5.2). Catalysed by quinoprotein glucose dehydrogenase: Mpe_A1594.
- O-Phospho-L-serine <=> L-Cysteine. O-Phospho-L-serine + Hydrogen sulfide <=> L-Cysteine + Orthophosphate (R07274, EC 2.5.1.47). Catalysed by cysteine synthase: Mpe_A0450.
- dTTP <=> dTMP. dTTP + H2O <=> dTMP + Diphosphate (R11323, EC 3.6.1.-). Catalysed by nucleoside triphosphate pyrophosphatase: Mpe_A1343.
- Thymidine <=> dTMP. dTMP + H2O <=> Thymidine + Orthophosphate (R01569, EC 3.1.3.5). Catalysed by 5'-nucleotidase: Mpe_A3141; 5'/3'-nucleotidase: Mpe_A1252.
- Toluene <=> o-Cresol. Toluene + Oxygen + NADH + H+ <=> o-Cresol + NAD+ + H2O (R03560, EC 1.14.13.243). Catalysed by phenol/toluene 2-monooxygenase (NADH) P3/A3: dmpN; phenol/toluene 2-monooxygenase (NADH) P1/A1: dmpL; phenol/toluene 2-monooxygenase (NADH) P2/A2: dmpM; phenol/toluene 2-monooxygenase (NADH) P4/A4: dmpO; phenol/toluene 2-monooxygenase (NADH) P5/A5: dmpP; phenol/toluene 2-monooxygenase (NADH) P0/A0: dmpK.
- o-Cresol <=> 2,3-Dihydroxytoluene. o-Cresol + Oxygen + NADH + H+ <=> 2,3-Dihydroxytoluene + NAD+ + H2O (R03608, EC 1.14.13.243). Catalysed by phenol/toluene 2-monooxygenase (NADH) P3/A3: dmpN; phenol/toluene 2-monooxygenase (NADH) P1/A1: dmpL; phenol/toluene 2-monooxygenase (NADH) P2/A2: dmpM; phenol/toluene 2-monooxygenase (NADH) P4/A4: dmpO; phenol/toluene 2-monooxygenase (NADH) P5/A5: dmpP; phenol/toluene 2-monooxygenase (NADH) P0/A0: dmpK.
- Toluene <=> 4-Cresol. Toluene + NADH + H+ + Oxygen <=> 4-Cresol + NAD+ + H2O (R05666, EC 1.14.13.236). Catalysed by toluene monooxygenase system protein A: tbuA1; toluene monooxygenase system protein B: tbuU; toluene monooxygenase system ferredoxin subunit: tbuB, msmC; toluene monooxygenase system protein D: tbuV; toluene monooxygenase system protein E: tbuA2; toluene monooxygenase electron transfer component: tbuC, msmD.
- 7,8-Diaminononanoate <=> 8-Amino-7-(carboxyamino)nonanoate. 7,8-Diaminononanoate + CO2 <=> 8-Amino-7-(carboxyamino)nonanoate (R12933, EC 6.3.3.3). Catalysed by dethiobiotin synthetase: Mpe_A0529.
- 3-Hydroxypimeloyl-CoA <=> 3-Oxopimeloyl-CoA. 3-Hydroxypimeloyl-CoA + NAD+ <=> 3-Oxopimeloyl-CoA + NADH + H+ (R05305, EC 1.1.1.35). Catalysed by 3-hydroxyacyl-CoA dehydrogenase: Mpe_A0417, Mpe_A1775.
- 3-Oxopimeloyl-CoA <=> Glutaryl-CoA. 3-Oxopimeloyl-CoA + CoA <=> Glutaryl-CoA + Acetyl-CoA (R05586, EC 2.3.1.16). Catalysed by acetyl-CoA acyltransferase: Mpe_A0416.
- Biotin <=> Biotinyl-5'-AMP. ATP + Biotin <=> Diphosphate + Biotinyl-5'-AMP (R01074, EC 6.3.4.15). Catalysed by BirA family transcriptional regulator, biotin operon repressor / biotin---[acetyl-CoA-carboxylase] ligase: Mpe_A0263.
- Biotinyl-5'-AMP <=> Holo-[carboxylase]. Biotinyl-5'-AMP + Apo-[carboxylase] <=> AMP + Holo-[carboxylase] (R05145, EC 6.3.4.15). Catalysed by BirA family transcriptional regulator, biotin operon repressor / biotin---[acetyl-CoA-carboxylase] ligase: Mpe_A0263.
- (S)-Allantoin <=> (R)(-)-Allantoin (R03925, EC 5.1.99.3). Catalysed by allantoin racemase: Mpe_A3376.
- Urea-1-carboxylate <=> CO2. Urea-1-carboxylate + H2O <=> 2 CO2 + 2 Ammonia (R00005, EC 3.5.1.54). Catalysed by allophanate hydrolase: Mpe_A0773.
- Urea <=> HCO3-. Urea + 2 H2O <=> HCO3- + 2 Ammonia (R13420, EC 3.5.1.5). Catalysed by urease subunit alpha: Mpe_A0667; urease subunit beta: Mpe_A0668; urease subunit gamma: Mpe_A0669.
- HCO3- <=> CO2. HCO3- + H+ <=> CO2 + H2O (R10092, EC 4.2.1.1). Catalysed by carbonic anhydrase: Mpe_A1703, Mpe_A3369.
- Tetrahydrobiopterin <=> 4a-Hydroxytetrahydrobiopterin. L-Phenylalanine + Tetrahydrobiopterin + Oxygen <=> L-Tyrosine + 4a-Hydroxytetrahydrobiopterin (R07211, EC 1.14.16.1). Catalysed by phenylalanine-4-hydroxylase: Mpe_A0347.
- Tetrahydrobiopterin <=> 7,8-Dihydrobiopterin. Tetrahydrobiopterin + NADP+ <=> 7,8-Dihydrobiopterin + NADPH + H+ (R11765, EC 1.5.1.3). Catalysed by dihydrofolate reductase: Mpe_A2052, Mpe_B0221.
- O-Acetyl-L-serine <=> S-Sulfo-L-cysteine. O-Acetyl-L-serine + Thiosulfate <=> S-Sulfo-L-cysteine + Acetate (R03132, EC 2.5.1.144). Catalysed by S-sulfo-L-cysteine synthase (O-acetyl-L-serine-dependent): cysM (Mpe_A1132).
- Galactosylceramide <=> Sulfatide. Sulfatide + H2O <=> Galactosylceramide + Sulfate (R04856, EC 3.1.6.1). Catalysed by arylsulfatase: Mpe_A2680.
- Reduced FMN <=> FMN. Reduced FMN + NADP+ <=> FMN + NADPH + H+ (R05706, EC 1.5.1.38). Catalysed by FMN reductase: Mpe_A2148.
- Reduced FMN <=> Dimethylbenzimidazole. Reduced FMN + Oxygen <=> Dimethylbenzimidazole + D-Erythrose 4-phosphate + H2O (R09083, EC 1.13.11.79). Catalysed by 5,6-dimethylbenzimidazole synthase: cysG.
- Reduced FMN <=> Prenylated FMNH2. Dimethylallyl phosphate + Reduced FMN <=> Prenylated FMNH2 + Orthophosphate (R11225, EC 2.5.1.129). Catalysed by flavin prenyltransferase: Mpe_A0519.
- Methylamine <=> Formaldehyde. Methylamine + H2O + 2 Amicyanin <=> Formaldehyde + Ammonia + 2 Reduced amicyanin + 2 H+ (R00606, EC 1.4.9.1). Catalysed by methylamine dehydrogenase light chain: Mpe_A2653.
- 5,6,7,8-Tetrahydromethanopterin + Formaldehyde <=> 5,10-Methylenetetrahydromethanopterin. 5,6,7,8-Tetrahydromethanopterin + Formaldehyde <=> 5,10-Methylenetetrahydromethanopterin + H2O (R08058, EC 4.2.1.147). Catalysed by 5,6,7,8-tetrahydromethanopterin hydro-lyase: Mpe_A2612, Mpe_A2627.
- Acetone <=> Methyl acetate. Acetone + NADPH + H+ + Oxygen <=> Methyl acetate + NADP+ + H2O (R10704, EC 1.14.13.226). Catalysed by acetone monooxygenase (methyl acetate-forming): Mpe_A0393, Mpe_A1351, Mpe_B0610.
- Methyl acetate <=> Acetate. Methyl acetate + H2O <=> Acetate + Methanol (R10705, EC 3.1.1.114). Catalysed by methyl acetate hydrolase: Mpe_A0394, Mpe_A1441.
- Molybdoenzyme molybdenum cofactor <=> Guanylyl molybdenum cofactor. Molybdoenzyme molybdenum cofactor + GTP <=> Guanylyl molybdenum cofactor + Diphosphate (R11581, EC 2.7.7.77). Catalysed by molybdenum cofactor guanylyltransferase: Mpe_A2521.
- Molybdoenzyme molybdenum cofactor <=> Cytidylyl molybdenum cofactor. Molybdoenzyme molybdenum cofactor + CTP <=> Cytidylyl molybdenum cofactor + Diphosphate (R11582, EC 2.7.7.76). Catalysed by molybdenum cofactor cytidylyltransferase: Mpe_A2928.
- 5-Oxoproline <=> L-Glutamate. ATP + 5-Oxoproline + 2 H2O <=> ADP + Orthophosphate + L-Glutamate (R00251, EC 3.5.2.9). Catalysed by 5-oxoprolinase (ATP-hydrolysing): Mpe_A2968.
- Propanoate <=> Propanoyl-CoA. ATP + Propanoate + CoA <=> AMP + Diphosphate + Propanoyl-CoA (R00925, EC 6.2.1.1, 6.2.1.17). Catalysed by acetyl-CoA synthetase: Mpe_A0343, Mpe_A1385; propionyl-CoA synthetase: Mpe_A0395, Mpe_A2513.

The pathway described above: Metabolic pathways - Methylibium petroleiphilum
KEGG pathway mpt01100
